# Cardiolipin Biosynthesis CL(10:0/14:1(11Z)/20:1(11Z)/22:1(11Z)) (SMP0003647, PW004445)

Organism: Saccharomyces cerevisiae
Category: Metabolite Pathway / Metabolic

## Summary
The biosynthesis of cardiolipin (CL) begins in the endoplasmic reticulum. Glycerone phosphate interacts with an NADPH resulting in the release of NADP and glycerol 3-phosphate. Glycerol 3-phosphate reacts with glycerol-3-phosphate O-acyltransferase resulting in the release of 1-acyl-sn-glycerol 3-phosphate (lysophosphatidic acid or LysoPA). The resulting compound reacts with an acyl-CoA via lysophosphatidate acyltransferase, resulting in the release of a phosphatidic acid (PA or 1,2-diacyl-sn-glycerol 3-phosphate). Phosphatidic acid is transported to the mitochondrial outer membrane. Once in, it gets transported into the mitochondrial inner membrane. The phosphatidic acid reacts with cytidine triphosphate through a phosphatidate cytidyltransferase resulting in the release of a CDP-diacylglycerol (CDP-DG). The resulting compound reacts with a glycerol 3-phosphate through a CDP-diacylglycerol-glycerol-3-phosphate 3-phosphatidyltransferase resulting in the release of cytidine monophosphate and phosphatidylglycerophosphate (PGP). PGP reacts with phosphatidylglycerophosphatase GEP4 resulting in the release of phosphatidylglycerol (PG). PG reacts with a CDP-DG through a cardiolipin synthase resulting in the release of CL and cytidine monophosphate. Cardiolipin remodelling begins with the removal of an acyl chain to form 1-monolysocardiolipin (1-MLCL) via the lipase Cld1p. This is followed by the enzyme Taz1p transferring an acyl chain from a phospholipid (e.g. phosphatidylcholine) to reform cardiolipin.

## Steps
1. Hydrogen Ion + Glycerone phosphate + NADPH => NADP + Glycerol 3-phosphate
2. (2E)-Hexadecenoyl-CoA + Glycerol 3-phosphate => Coenzyme A + 1-palmitoylglycerol 3-phosphate; enzyme: Glycerol-3-phosphate O-acyltransferase (GPT2, SCT1)
3. Palmityl-CoA + 1-palmitoylglycerol 3-phosphate => Coenzyme A + PA(10:0/14:1(11Z)); enzyme: oleoyl-CoA: lysophosphatidate acyltransferase (LOA1, ALE1, TGL4, SLC1, TGL5)
4. Transport: PA(10:0/14:1(11Z)) [Endoplasmic Reticulum] => PA(10:0/14:1(11Z)) [Mitochondrial Outer Membrane]; transporter: ERMES COMPLEX (MMM1, MDM12, MDM10, MDM34)
5. Transport: PA(10:0/14:1(11Z)) [Mitochondrial Outer Membrane] => PA(10:0/14:1(11Z)) [Inner Membrane]; transporter: Ups1/Mdm35p heterodimer (UPS1, MDM35)
6. Cytidine triphosphate + Hydrogen Ion + PA(10:0/14:1(11Z)) => CDP-DG(10:0/14:1(11Z)) + Pyrophosphate; enzyme: Phosphatidate cytidylyltransferase (CDS1, TAM41); EC 2.7.7.41
7. CDP-DG(10:0/14:1(11Z)) + Glycerol 3-phosphate => Cytidine monophosphate + PGP(16:0/16:0) + Hydrogen Ion; enzyme: CDP-diacylglycerol--glycerol-3-phosphate 3-phosphatidyltransferase (PGS1); EC 2.7.8.5
8. Water + PGP(16:0/16:0) => PG(16:0/16:0) + Phosphate; enzyme: Phosphatidylglycerophosphatase GEP4, mitochondrial (GEP4); EC 3.1.3.27
9. PG(16:0/16:0) + CDP-DG(16:0/16:0) => Cytidine monophosphate + Hydrogen Ion + CL(10:0/14:1(11Z)/20:1(11Z)/22:1(11Z)); enzyme: Cardiolipin synthase (CMP-forming) (CRD1); EC 2.7.8.41
10. CL(10:0/14:1(11Z)/20:1(11Z)/22:1(11Z)) => CL(10:0/14:1(11Z)/20:1(11Z)/22:1(11Z)) (the change is not specified)
11. CL(10:0/14:1(11Z)/20:1(11Z)/22:1(11Z)) => 1-MLCL(0:0/16:0/16:0/16:0); enzyme: lipase Cldp1 (CENPK1137D_3078)
12. 1-MLCL(0:0/16:0/16:0/16:0) => 2-MLCL(16:0/16:0/16:0/0:0)
13. 2-MLCL(16:0/16:0/16:0/0:0) => 2-MLCL(16:0/16:0/16:0/0:0) (the change is not specified)
14. 2-MLCL(16:0/16:0/16:0/0:0) => CL(10:0/14:1(11Z)/20:1(11Z)/22:1(11Z)); enzyme: transacylase Taz1p (CENPK1137D_1833)

## Proteins
Glycerol-3-phosphate O-acyltransferase 2 (GPT2, P36148); Glycerol-3-phosphate O-acyltransferase 1 (SCT1, P32784); acyl-CoA:lyso-phospholipid acyltransferase (ALE1, Q08548); Probable 1-acyl-sn-glycerol-3-phosphate acyltransferase (SLC1, P33333); Lipase 4 (TGL4, P36165); Lysophosphatidic acid:oleoyl-CoA acyltransferase 1 (LOA1, Q06508); Lipase 5 (TGL5, Q12043); CDP-diacylglycerol--glycerol-3-phosphate 3-phosphatidyltransferase (PGS1, P25578); Phosphatidate cytidylyltransferase, mitochondrial (TAM41, P53230); Phosphatidylglycerophosphatase GEP4, mitochondrial (GEP4, P38812); Protein UPS1, mitochondrial (UPS1, Q05776); Mitochondrial distribution and morphology protein 34 (MDM34, P53083); Phosphatidate cytidylyltransferase (CDS1, P38221); Mitochondrial distribution and morphology protein 35 (MDM35, O60200); Maintenance of mitochondrial morphology protein 1 (MMM1, P41800); Mitochondrial distribution and morphology protein 10 (MDM10, P18409); Mitochondrial distribution and morphology protein 12 (MDM12, Q92328); Cardiolipin synthase (CMP-forming) (CRD1, Q07560); lipase Cldp1 (CENPK1137D_3078, N1P9W4); transacylase Taz1p (CENPK1137D_1833, N1NWI7)

## Metabolites
(2E)-Hexadecenoyl-CoA; 1-MLCL(0:0/16:0/16:0/16:0); 1-palmitoylglycerol 3-phosphate; 2-MLCL(16:0/16:0/16:0/0:0); CDP-DG(10:0/14:1(11Z)); CDP-DG(16:0/16:0); CL(10:0/14:1(11Z)/20:1(11Z)/22:1(11Z)); Coenzyme A; Cytidine monophosphate; Cytidine triphosphate; Glycerol 3-phosphate; Glycerone phosphate; Hydrogen Ion; NADP; NADPH; PA(10:0/14:1(11Z)); PG(16:0/16:0); PGP(16:0/16:0); Palmityl-CoA; Phosphate; Pyrophosphate; Water

## References
PMID 8196651, PMID 7961476, PMID 15210723, PMID 7476212, PMID 8789261, PMID 9169874, PMID 11544256, PMID 8196765, PMID 24374639, PMID 7608137, PMID 1332308, PMID 8972579, PMID 8203164